A KEGG organism pathway
Organism: Acipenser ruthenus (sterlet) (Eukaryotes > Animals > Fishes > other Actinopterygii) (part 1 of 2)
Genes are placed on KEGG's reference pathway by orthology. The organism may not use every step.

[Reaction sequence 1]
(1) beta-D-Glucose 6-phosphate <=> D-Glucono-1,5-lactone 6-phosphate. beta-D-Glucose 6-phosphate + NADP+ <=> D-Glucono-1,5-lactone 6-phosphate + NADPH + H+ (R02736, EC 1.1.1.363, 1.1.1.49). Catalysed by glucose-6-phosphate 1-dehydrogenase: 117404181, 117962653. Alternatively: beta-D-Glucose 6-phosphate + NAD+ <=> D-Glucono-1,5-lactone 6-phosphate + NADH + H+ (R10907, EC 1.1.1.363). Catalysed by glucose-6-phosphate 1-dehydrogenase: 117404181, 117962653.
(2) D-Glucono-1,5-lactone 6-phosphate <=> 6-Phospho-D-gluconate. D-Glucono-1,5-lactone 6-phosphate + H2O <=> 6-Phospho-D-gluconate (R02035, EC 3.1.1.31). Catalysed by 6-phosphogluconolactonase: 117409781, 117965605.
(3) 6-Phospho-D-gluconate <=> D-Ribulose 5-phosphate. 6-Phospho-D-gluconate + NADP+ <=> D-Ribulose 5-phosphate + CO2 + NADPH + H+ (R01528, EC 1.1.1.44). Catalysed by 6-phosphogluconate dehydrogenase: 117425534, 117432110. Alternatively: 6-Phospho-D-gluconate + NAD+ <=> D-Ribulose 5-phosphate + CO2 + NADH + H+ (R10221, EC 1.1.1.343). Catalysed by 6-phosphogluconate dehydrogenase: 117425534, 117432110.
(4) D-Ribulose 5-phosphate <=> D-Xylulose 5-phosphate (R01529, EC 5.1.3.1). Catalysed by ribulose-phosphate 3-epimerase: rpe (117400848), rpe (117426250).
(5) From the product of step 3: D-Ribulose 5-phosphate <=> D-Ribose 5-phosphate. D-Ribose 5-phosphate <=> D-Ribulose 5-phosphate (R01056, EC 5.3.1.6). Catalysed by ribose 5-phosphate isomerase A: rpia (117408612).
(6) D-Ribose 5-phosphate + D-Xylulose 5-phosphate <=> Sedoheptulose 7-phosphate + D-Glyceraldehyde 3-phosphate. Sedoheptulose 7-phosphate + D-Glyceraldehyde 3-phosphate <=> D-Ribose 5-phosphate + D-Xylulose 5-phosphate (R01641, EC 2.2.1.1). Catalysed by transketolase: 117404325, 117414185, 117971366.
(7) Sedoheptulose 7-phosphate + D-Glyceraldehyde 3-phosphate <=> D-Erythrose 4-phosphate + D-Fructose 6-phosphate (R08575, EC 2.2.1.2). Catalysed by transaldolase: 117432334, 117434928.
(8) D-Erythrose 4-phosphate + D-Xylulose 5-phosphate <=> D-Fructose 6-phosphate + D-Glyceraldehyde 3-phosphate. D-Fructose 6-phosphate + D-Glyceraldehyde 3-phosphate <=> D-Erythrose 4-phosphate + D-Xylulose 5-phosphate (R01067, EC 2.2.1.1). Catalysed by transketolase: 117404325, 117414185, 117971366.
(9) D-Fructose 6-phosphate <=> alpha-D-Glucose 6-phosphate. alpha-D-Glucose 6-phosphate <=> D-Fructose 6-phosphate (R13199, EC 5.3.1.9). Catalysed by glucose-6-phosphate isomerase: 117424029, gpib (117425772).
(10) alpha-D-Glucose 6-phosphate <=> beta-D-Glucose 6-phosphate (R02739, EC 5.3.1.9). Catalysed by glucose-6-phosphate isomerase: 117424029, gpib.

[Reaction sequence 2 (genes listed for only part of it)]
(1) CO2 + D-Ribulose 1,5-bisphosphate <=> 3-Phospho-D-glycerate. Reaction R00024. No gene is listed for this step.
(2) 3-Phospho-D-glycerate <=> 3-Phospho-D-glyceroyl phosphate. ATP + 3-Phospho-D-glycerate <=> ADP + 3-Phospho-D-glyceroyl phosphate (R01512, EC 2.7.2.3). Catalysed by phosphoglycerate kinase: 117412597, 117963266.
(3) 3-Phospho-D-glyceroyl phosphate <=> D-Glyceraldehyde 3-phosphate. D-Glyceraldehyde 3-phosphate + Orthophosphate + NAD+ <=> 3-Phospho-D-glyceroyl phosphate + NADH + H+ (R01061, EC 1.2.1.12). Catalysed by glyceraldehyde 3-phosphate dehydrogenase (phosphorylating): 117424041, gapdh (117425221).
(4) D-Glyceraldehyde 3-phosphate <=> Glycerone phosphate (R01015, EC 5.3.1.1). Catalysed by triosephosphate isomerase (TIM): tpi1b (117425941).
(5) D-Glyceraldehyde 3-phosphate + Glycerone phosphate <=> D-Fructose 1,6-bisphosphate. D-Fructose 1,6-bisphosphate <=> Glycerone phosphate + D-Glyceraldehyde 3-phosphate (R01068, EC 4.1.2.13). Catalysed by fructose-bisphosphate aldolase, class I: 117429763, 117430686, 117968205.
(6) D-Fructose 1,6-bisphosphate <=> D-Fructose 6-phosphate. D-Fructose 1,6-bisphosphate + H2O <=> D-Fructose 6-phosphate + Orthophosphate (R00762, EC 3.1.3.11). Catalysed by fructose-1,6-bisphosphatase I: 117403527, 117403536, 117403835, 117404137.
(7) D-Fructose 6-phosphate + D-Glyceraldehyde 3-phosphate <=> D-Erythrose 4-phosphate + D-Xylulose 5-phosphate. Reaction R01067 (117404325, 117414185, 117971366), as in step 8 of reaction sequence 1.
(8) D-Erythrose 4-phosphate + Glycerone phosphate <=> Sedoheptulose 1,7-bisphosphate. Sedoheptulose 1,7-bisphosphate <=> Glycerone phosphate + D-Erythrose 4-phosphate (R01829, EC 4.1.2.13). Catalysed by fructose-bisphosphate aldolase, class I: 117429763, 117430686, 117968205.
(9) From the product of step 7: D-Erythrose 4-phosphate + D-Fructose 6-phosphate <=> Sedoheptulose 7-phosphate + D-Glyceraldehyde 3-phosphate. Reaction R08575 (117432334, 117434928), as in step 7 of reaction sequence 1.
(10) From the product of step 8: Sedoheptulose 1,7-bisphosphate <=> Sedoheptulose 7-phosphate. Reaction R01845. No gene is listed for this step.
(11) Sedoheptulose 7-phosphate + D-Glyceraldehyde 3-phosphate <=> D-Ribose 5-phosphate + D-Xylulose 5-phosphate. Reaction R01641 (117404325, 117414185, 117971366), as in step 6 of reaction sequence 1.
(12) D-Ribose 5-phosphate <=> D-Ribulose 5-phosphate. Reaction R01056 (rpia), as in step 5 of reaction sequence 1.
(13) From the product of step 11: D-Xylulose 5-phosphate <=> D-Ribulose 5-phosphate. Reaction R01529 (rpe), as in step 4 of reaction sequence 1.
(14) D-Ribulose 5-phosphate <=> D-Ribulose 1,5-bisphosphate. Reaction R01523. No gene is listed for this step.

[Further reactions]
* Acetyl-CoA <=> Malonyl-CoA. ATP + Acetyl-CoA + HCO3- <=> ADP + Orthophosphate + Malonyl-CoA (R00742, EC 6.4.1.2). Catalysed by acetyl-CoA carboxylase / biotin carboxylase 2: 117426575, 117428031; acetyl-CoA carboxylase / biotin carboxylase 1: 117429309, 117964244.
* 3-Hydroxypropionyl-CoA <=> Propenoyl-CoA. 3-Hydroxypropionyl-CoA <=> Propenoyl-CoA + H2O (R03045, EC 4.2.1.17). Catalysed by enoyl-CoA hydratase: 117416076, 117418019; enoyl-CoA hydratase / 3-hydroxyacyl-CoA dehydrogenase / 3,2-trans-enoyl-CoA isomerase: ehhadh (117406299); enoyl-CoA hydratase / long-chain 3-hydroxyacyl-CoA dehydrogenase: 117402708.
* Propanoyl-CoA <=> (S)-Methylmalonyl-CoA. ATP + Propanoyl-CoA + HCO3- <=> ADP + Orthophosphate + (S)-Methylmalonyl-CoA (R01859, EC 6.4.1.3). Catalysed by propionyl-CoA carboxylase alpha subunit: 117406085; propionyl-CoA carboxylase beta subunit: pccb (117417096), 117423166.
* (S)-Methylmalonyl-CoA <=> (R)-Methylmalonyl-CoA. (R)-Methylmalonyl-CoA <=> (S)-Methylmalonyl-CoA (R02765, EC 5.1.99.1). Catalysed by methylmalonyl-CoA/ethylmalonyl-CoA epimerase: 117428198, 117429709.
* (R)-Methylmalonyl-CoA <=> Succinyl-CoA (R00833, EC 5.4.99.2). Catalysed by methylmalonyl-CoA mutase: mmut (117411429).
* Succinate <=> Fumarate. Quinone + Succinate <=> Hydroquinone + Fumarate (R02164, EC 1.3.5.1). Catalysed by succinate dehydrogenase (ubiquinone) flavoprotein subunit: 117394881, 117399409, 117970950; succinate dehydrogenase (ubiquinone) iron-sulfur subunit: 117425464, 117432145; succinate dehydrogenase (ubiquinone) membrane anchor subunit: 117397097, 117966659.
* Fumarate <=> (S)-Malate. (S)-Malate <=> Fumarate + H2O (R01082, EC 4.2.1.2). Catalysed by fumarate hydratase, class II: fh (117402254), 117410786.
* Crotonoyl-CoA <=> (S)-3-Hydroxybutanoyl-CoA. (S)-3-Hydroxybutanoyl-CoA <=> Crotonoyl-CoA + H2O (R03026, EC 4.2.1.17). Catalysed by enoyl-CoA hydratase: 117416076, 117418019; enoyl-CoA hydratase / 3-hydroxyacyl-CoA dehydrogenase / 3,2-trans-enoyl-CoA isomerase: ehhadh; enoyl-CoA hydratase / long-chain 3-hydroxyacyl-CoA dehydrogenase: 117402708.
* (S)-3-Hydroxybutanoyl-CoA <=> Acetoacetyl-CoA. (S)-3-Hydroxybutanoyl-CoA + NAD+ <=> Acetoacetyl-CoA + NADH + H+ (R01975, EC 1.1.1.35). Catalysed by 3-hydroxyacyl-CoA dehydrogenase: 117409124, hadh (117421538); enoyl-CoA hydratase / 3-hydroxyacyl-CoA dehydrogenase / 3,2-trans-enoyl-CoA isomerase: ehhadh.
* Acetoacetyl-CoA <=> Acetyl-CoA. 2 Acetyl-CoA <=> CoA + Acetoacetyl-CoA (R00238, EC 2.3.1.9). Catalysed by acetyl-CoA C-acetyltransferase: 117405484, 117406855, acat2 (117410743).
* Pyruvate <=> Oxaloacetate. ATP + Pyruvate + HCO3- <=> ADP + Orthophosphate + Oxaloacetate (R00344, EC 6.4.1.1). Catalysed by pyruvate carboxylase: 117398547, 117967856.
* Oxaloacetate <=> (S)-Malate. (S)-Malate + NAD+ <=> Oxaloacetate + NADH + H+ (R00342, EC 1.1.1.37). Catalysed by malate dehydrogenase: 117402977, mdh1ab (117411155); malate dehydrogenase: mdh2 (117430371).
* 2-Oxoglutarate <=> Isocitrate. Isocitrate + NADP+ <=> 2-Oxoglutarate + CO2 + NADPH + H+ (R00267, EC 1.1.1.42). Catalysed by isocitrate dehydrogenase: 117412620, 117426211, 117429624, 117963107.
* Isocitrate <=> cis-Aconitate. Isocitrate <=> cis-Aconitate + H2O (R01900, EC 4.2.1.3). Catalysed by aconitate hydratase: aco1 (117421299), 117432520, 117969625.
* cis-Aconitate <=> Citrate. Citrate <=> cis-Aconitate + H2O (R01325, EC 4.2.1.3). Catalysed by aconitate hydratase: aco1, 117432520, 117969625.
* Citrate <=> Acetyl-CoA. ATP + Citrate + CoA <=> ADP + Orthophosphate + Acetyl-CoA + Oxaloacetate (R00352, EC 2.3.3.8). Catalysed by ATP citrate (pro-S)-lyase: 117433394, 117435004.
* (2S)-Ethylmalonyl-CoA <=> (2R)-Ethylmalonyl-CoA (R09979, EC 5.1.99.1). Catalysed by methylmalonyl-CoA/ethylmalonyl-CoA epimerase: 117428198, 117429709.
* Oxaloacetate + Acetyl-CoA <=> Citrate. Citrate + CoA <=> Acetyl-CoA + H2O + Oxaloacetate (R00351, EC 2.3.3.1). Catalysed by citrate synthase: 117401014, 117971062.
* Isocitrate <=> Oxalosuccinate. Isocitrate + NADP+ <=> Oxalosuccinate + NADPH + H+ (R01899, EC 1.1.1.42). Catalysed by isocitrate dehydrogenase: 117412620, 117426211, 117429624, 117963107.
* Oxalosuccinate <=> 2-Oxoglutarate. Oxalosuccinate <=> 2-Oxoglutarate + CO2 (R00268, EC 1.1.1.42). Catalysed by isocitrate dehydrogenase: 117412620, 117426211, 117429624, 117963107.
* 2-Oxoglutarate <=> L-Glutamate. L-Glutamate + NADP+ + H2O <=> 2-Oxoglutarate + Ammonia + NADPH + H+ (R00248, EC 1.4.1.3). Catalysed by glutamate dehydrogenase (NAD(P)+): 117415109, 117417721.
* Glutaryl-CoA <=> Crotonoyl-CoA. Glutaryl-CoA + Electron-transferring flavoprotein <=> Crotonoyl-CoA + Reduced electron-transferring flavoprotein + CO2 (R02488, EC 1.3.8.6). Catalysed by glutaryl-CoA dehydrogenase: 117409787, 117965561.
* L-2-Aminoadipate <=> 2-Oxoadipate. L-2-Aminoadipate + 2-Oxoglutarate <=> 2-Oxoadipate + L-Glutamate (R01939, EC 2.6.1.39). Catalysed by kynurenine/2-aminoadipate aminotransferase: aadat (117409535).
* Glycine <=> L-Serine. 5,10-Methylenetetrahydrofolate + Glycine + H2O <=> Tetrahydrofolate + L-Serine (R00945, EC 2.1.2.1). Catalysed by glycine hydroxymethyltransferase: 117401100, 117966997, shmt1 (117973744).
* L-Serine <=> Hydroxypyruvate. L-Serine + Glyoxylate <=> Hydroxypyruvate + Glycine (R00588, EC 2.6.1.45). Catalysed by alanine-glyoxylate transaminase / serine-glyoxylate transaminase / serine-pyruvate transaminase: 117417217, 117423424.
* Hydroxypyruvate <=> D-Glycerate. D-Glycerate + NAD+ <=> Hydroxypyruvate + NADH + H+ (R01388, EC 1.1.1.81). Catalysed by glyoxylate/hydroxypyruvate reductase: 117420848, grhpra (117421534).
* D-Glycerate <=> 2-Phospho-D-glycerate. D-Glycerate + ATP <=> 2-Phospho-D-glycerate + ADP (R08572, EC 2.7.1.165). Catalysed by glycerate 2-kinase: 117412255, 117963513.
* 2-Phospho-D-glycerate <=> Phosphoenolpyruvate. 2-Phospho-D-glycerate <=> Phosphoenolpyruvate + H2O (R00658, EC 4.2.1.11). Catalysed by enolase 1/2/3: 117404436, 117425202, 117425701, 117432244, 117971641.
* 5-Carboxy-2-pentenoyl-CoA <=> (3S)-3-Hydroxyadipyl-CoA. 5-Carboxy-2-pentenoyl-CoA + H2O <=> (3S)-3-Hydroxyadipyl-CoA (R06942, EC 4.2.1.17). Catalysed by enoyl-CoA hydratase: 117416076, 117418019; enoyl-CoA hydratase / 3-hydroxyacyl-CoA dehydrogenase / 3,2-trans-enoyl-CoA isomerase: ehhadh; enoyl-CoA hydratase / long-chain 3-hydroxyacyl-CoA dehydrogenase: 117402708.
* (3S)-3-Hydroxyadipyl-CoA <=> 3-Oxoadipyl-CoA. (3S)-3-Hydroxyadipyl-CoA + NAD+ <=> 3-Oxoadipyl-CoA + NADH + H+ (R06941, EC 1.1.1.35). Catalysed by 3-hydroxyacyl-CoA dehydrogenase: 117409124, hadh; enoyl-CoA hydratase / 3-hydroxyacyl-CoA dehydrogenase / 3,2-trans-enoyl-CoA isomerase: ehhadh.
* Oxaloacetate <=> L-Aspartate. L-Aspartate + 2-Oxoglutarate <=> Oxaloacetate + L-Glutamate (R00355, EC 2.6.1.1). Catalysed by aspartate aminotransferase, cytoplasmic: 117397717, got1 (117415887), 117417651, 117968936; aspartate aminotransferase, mitochondrial: 117425021.
* Pyruvate <=> L-Alanine. L-Alanine + 2-Oxoglutarate <=> Pyruvate + L-Glutamate (R00258, EC 2.6.1.2). Catalysed by alanine transaminase: 117394880, 117395028, 117400279, 117400664, gpt2 (117424735).
* Acetate <=> Acetyl-CoA. ATP + Acetate + CoA <=> AMP + Diphosphate + Acetyl-CoA (R00235, EC 6.2.1.1). Catalysed by acetyl-CoA synthetase: acss2l (117399642), 117403330, 117410740, 117418781, 117422596, 117422690, 117433288.
* Formate + Tetrahydrofolate <=> 10-Formyltetrahydrofolate. Tetrahydrofolate + Formate + ATP <=> ADP + Orthophosphate + 10-Formyltetrahydrofolate (R00943, EC 6.3.4.3). Catalysed by methylenetetrahydrofolate dehydrogenase (NADP+) / methenyltetrahydrofolate cyclohydrolase / formyltetrahydrofolate synthetase: 117424974.
* 10-Formyltetrahydrofolate <=> 5,10-Methenyltetrahydrofolate. 5,10-Methenyltetrahydrofolate + H2O <=> 10-Formyltetrahydrofolate + H+ (R01655, EC 3.5.4.9). Catalysed by methylenetetrahydrofolate dehydrogenase (NADP+) / methenyltetrahydrofolate cyclohydrolase / formyltetrahydrofolate synthetase: 117424974.
* 5,10-Methenyltetrahydrofolate <=> 5,10-Methylenetetrahydrofolate. 5,10-Methylenetetrahydrofolate + NADP+ <=> 5,10-Methenyltetrahydrofolate + NADPH (R01220, EC 1.5.1.5). Catalysed by methylenetetrahydrofolate dehydrogenase (NADP+) / methenyltetrahydrofolate cyclohydrolase / formyltetrahydrofolate synthetase: 117424974.
* (2R)-3-Sulfolactate <=> 3-Sulfopyruvate. (2R)-3-Sulfolactate + NAD+ <=> 3-Sulfopyruvate + NADH + H+ (R07136, EC 1.1.1.37). Catalysed by malate dehydrogenase: 117402977, mdh1ab; malate dehydrogenase: mdh2.
* 3-Oxopropanoate <=> Acetyl-CoA. 3-Oxopropanoate + CoA + NAD+ <=> Acetyl-CoA + CO2 + NADH + H+ (R00705, EC 1.2.1.18, 1.2.1.27). Catalysed by malonate-semialdehyde dehydrogenase (acetylating) / methylmalonate-semialdehyde dehydrogenase: 117421202, 117422368.
* 3-Oxopropanoate <=> Acetyl-CoA. 3-Oxopropanoate + CoA + NADP+ <=> Acetyl-CoA + CO2 + NADPH + H+ (R00706, EC 1.2.1.18). Catalysed by malonate-semialdehyde dehydrogenase (acetylating) / methylmalonate-semialdehyde dehydrogenase: 117421202, 117422368.
* Glycerone <=> Glycerone phosphate. ATP + Glycerone <=> ADP + Glycerone phosphate (R01011, EC 2.7.1.29). Catalysed by triose/dihydroxyacetone kinase / FAD-AMP lyase (cyclizing): tkfc (117432065).
* D-Fructose 6-phosphate <=> D-Fructose 1,6-bisphosphate. ATP + D-Fructose 6-phosphate <=> ADP + D-Fructose 1,6-bisphosphate (R00756, EC 2.7.1.11). Catalysed by 6-phosphofructokinase 1: 117394826, 117399558, 117400974, 117412121, 117426947, 117962686.
* (S)-Malate <=> Pyruvate + CO2. (S)-Malate + NADP+ <=> Pyruvate + CO2 + NADPH + H+ (R00216, EC 1.1.1.40). Catalysed by malate dehydrogenase (oxaloacetate-decarboxylating)(NADP+): 117405935, 117407447, me1 (117410469).
* Sulfate <=> Adenylyl sulfate. ATP + Sulfate <=> Diphosphate + Adenylyl sulfate (R00529, EC 2.7.7.4). Catalysed by 3'-phosphoadenosine 5'-phosphosulfate synthase: 117408699, 117415196, 117418241, 117421429.
* Adenylyl sulfate <=> 3'-Phosphoadenylyl sulfate. ATP + Adenylyl sulfate <=> ADP + 3'-Phosphoadenylyl sulfate (R00509, EC 2.7.1.25). Catalysed by 3'-phosphoadenosine 5'-phosphosulfate synthase: 117408699, 117415196, 117418241, 117421429.
* Acetaldehyde <=> Acetate. Acetaldehyde + NAD+ + H2O <=> Acetate + NADH + H+ (R00710, EC 1.2.1.3). Catalysed by aldehyde dehydrogenase (NAD+): 117428087, 117428090, 117429553, 117429555, 117430942, 117973363; aldehyde dehydrogenase family 9 member A1: 117414144; aldehyde dehydrogenase family 7 member A1: 117409000, 117418586.
* Acetaldehyde <=> Acetate. Acetaldehyde + NADP+ + H2O <=> Acetate + NADPH + H+ (R00711, EC 1.2.1.5). Catalysed by aldehyde dehydrogenase (NAD(P)+): aldh3b1 (117410056), 117427066, 117427609.
* Ethylene oxide <=> Ethylene glycol. Ethylene oxide + H2O <=> Ethylene glycol (R05842, EC 3.3.2.10). Catalysed by soluble epoxide hydrolase / lipid-phosphate phosphatase: ephx2 (117411030).
* Glycolate <=> Glyoxylate. Glycolate + NADP+ <=> Glyoxylate + NADPH + H+ (R00465, EC 1.1.1.79). Catalysed by glyoxylate/hydroxypyruvate reductase: 117420848, grhpra.
* Glycolate <=> Glyoxylate. Glycolate + Oxygen <=> Glyoxylate + Hydrogen peroxide (R00475, EC 1.1.3.15). Catalysed by (S)-2-hydroxy-acid oxidase: hao2 (117406358), 117407110, hao1 (117411532).
* Succinate <=> Succinyl-CoA. ITP + Succinate + CoA <=> IDP + Orthophosphate + Succinyl-CoA (R00727, EC 6.2.1.4). Catalysed by succinyl-CoA synthetase alpha subunit: 117408613, 117420651; succinyl-CoA synthetase beta subunit: 117405362, 117407358, 117411893, 117413765.
* Fumarate + Acetoacetate <=> 4-Fumarylacetoacetate. Acetoacetate + Fumarate <=> 4-Fumarylacetoacetate + H2O (R01364, EC 3.7.1.2). Catalysed by fumarylacetoacetase: 117428510, 117429856.
* Pyruvate <=> Phosphoenolpyruvate. ATP + Pyruvate <=> ADP + Phosphoenolpyruvate (R00200, EC 2.7.1.40). Catalysed by pyruvate kinase: 117427963, 117429241, 117965045, pklr (117970880).
* Pyruvate <=> Acetyl-CoA. Pyruvate + CoA + NAD+ <=> Acetyl-CoA + CO2 + NADH + H+ (R00209, EC 1.2.1.104). Catalysed by pyruvate dehydrogenase E1 component subunit alpha: 117405269, 117971027; pyruvate dehydrogenase E1 component subunit beta: 117411866, 117413600, 117414211, 117964129; dihydrolipoyl dehydrogenase: 117414892, 117419633; pyruvate dehydrogenase E2 component (dihydrolipoyllysine-residue acetyltransferase): 117397218, 117966534.
* Succinate semialdehyde <=> Succinate. Succinate semialdehyde + NAD+ + H2O <=> Succinate + NADH + H+ (R00713, EC 1.2.1.24). Catalysed by succinate-semialdehyde dehydrogenase: aldh5a1 (117400563).
* Oxaloacetate <=> Phosphoenolpyruvate. GTP + Oxaloacetate <=> GDP + Phosphoenolpyruvate + CO2 (R00431, EC 4.1.1.32). Catalysed by phosphoenolpyruvate carboxykinase (GTP): pck1 (117424737), 117433874.
* Oxaloacetate <=> Phosphoenolpyruvate. ITP + Oxaloacetate <=> IDP + Phosphoenolpyruvate + CO2 (R00726, EC 4.1.1.32). Catalysed by phosphoenolpyruvate carboxykinase (GTP): pck1, 117433874.
* L-Glutamate <=> 2-Oxoglutarate. L-Glutamate + NAD+ + H2O <=> 2-Oxoglutarate + Ammonia + NADH + H+ (R00243, EC 1.4.1.3). Catalysed by glutamate dehydrogenase (NAD(P)+): 117415109, 117417721.
* 2-Oxoglutarate <=> Succinyl-CoA. 2-Oxoglutarate + CoA + NAD+ <=> Succinyl-CoA + CO2 + NADH + H+ (R08549, EC 1.2.1.105). Catalysed by 2-oxoglutarate dehydrogenase E1 component: 117397744, 117397804, ogdhl (117414491); dihydrolipoyl dehydrogenase: 117414892, 117419633; 2-oxoglutarate dehydrogenase E2 component (dihydrolipoamide succinyltransferase): 117421919, 117423131.

This pathway is Microbial metabolism in diverse environments - Acipenser ruthenus (sterlet).
KEGG pathway arut01120
Class: Pathway map
